Amino sugar and nucleotide sugar metabolism - Variovorax sp. PAMC 28711
KEGG pathway vaa00520
Organism: Variovorax sp. PAMC 28711 (Prokaryotes > Bacteria > Betaproteobacteria > Variovorax)
Derived from the reference map by orthology, which does not show that the pathway is active here.
Class: Metabolism > Glycan biosynthesis and metabolism

## UDP-Glc biosynthesis, Glc => UDP-Glc (module M00549, complete in this genome)
1) alpha-D-Glucose => alpha-D-Glucose 6-phosphate. ATP + alpha-D-Glucose <=> ADP + alpha-D-Glucose 6-phosphate (R01786, EC 2.7.1.2). Catalysed by glucokinase: AX767_06285. Alternatively: Polyphosphate + alpha-D-Glucose <=> Polyphosphate + alpha-D-Glucose 6-phosphate (R02189, EC 2.7.1.63). Catalysed by polyphosphate glucokinase: AX767_03775.
2) alpha-D-Glucose 6-phosphate <=> D-Glucose 1-phosphate. D-Glucose 1-phosphate <=> alpha-D-Glucose 6-phosphate (R00959, EC 5.4.2.2). Catalysed by phosphoglucomutase: AX767_20205.
3) D-Glucose 1-phosphate <=> UDP-glucose. UTP + D-Glucose 1-phosphate <=> Diphosphate + UDP-glucose (R00289, EC 2.7.7.9). Catalysed by UTP--glucose-1-phosphate uridylyltransferase: AX767_14730.

## UDP-GlcNAc biosynthesis, prokaryotes, Fru-6P => UDP-GlcNAc (module M00909, complete in this genome)
1) D-Fructose 6-phosphate => D-Glucosamine 6-phosphate. L-Glutamine + D-Fructose 6-phosphate <=> L-Glutamate + D-Glucosamine 6-phosphate (R00768, EC 2.6.1.16). Catalysed by glutamine---fructose-6-phosphate transaminase (isomerizing): AX767_06190.
2) D-Glucosamine 6-phosphate <=> alpha-D-Glucosamine 1-phosphate. alpha-D-Glucosamine 1-phosphate <=> D-Glucosamine 6-phosphate (R02060, EC 5.4.2.10). Catalysed by phosphoglucosamine mutase: glmM (AX767_18945).
3) alpha-D-Glucosamine 1-phosphate => N-Acetyl-alpha-D-glucosamine 1-phosphate. Acetyl-CoA + alpha-D-Glucosamine 1-phosphate <=> CoA + N-Acetyl-alpha-D-glucosamine 1-phosphate (R05332, EC 2.3.1.157). Catalysed by bifunctional UDP-N-acetylglucosamine pyrophosphorylase / glucosamine-1-phosphate N-acetyltransferase: AX767_06200.
4) N-Acetyl-alpha-D-glucosamine 1-phosphate => UDP-N-acetyl-alpha-D-glucosamine. UTP + N-Acetyl-alpha-D-glucosamine 1-phosphate <=> Diphosphate + UDP-N-acetyl-alpha-D-glucosamine (R00416, EC 2.7.7.23). Catalysed by bifunctional UDP-N-acetylglucosamine pyrophosphorylase / glucosamine-1-phosphate N-acetyltransferase: AX767_06200.

## UDP-MurNAc biosynthesis, anhMurNAc => UDP-MurNAc (module M00996, complete in this genome)
1) 1,6-Anhydro-N-acetyl-beta-muramate => N-Acetylmuramic acid 6-phosphate. ATP + 1,6-Anhydro-N-acetyl-beta-muramate + H2O <=> ADP + N-Acetylmuramic acid 6-phosphate (R12755, EC 2.7.1.170). Catalysed by anhydro-N-acetylmuramic acid kinase: AX767_13490.
2) N-Acetylmuramic acid 6-phosphate => N-Acetylmuramate. N-Acetylmuramic acid 6-phosphate + H2O <=> N-Acetylmuramate + Orthophosphate (R11785, EC 3.1.3.105). Catalysed by N-acetyl-D-muramate 6-phosphate phosphatase: AX767_16020.
3) N-Acetylmuramate => N-Acetylmuramic acid alpha-1-phosphate. N-Acetylmuramate + ATP <=> N-Acetylmuramic acid alpha-1-phosphate + ADP (R11024, EC 2.7.1.221). Catalysed by N-acetylmuramate 1-kinase: AX767_10680.
4) N-Acetylmuramic acid alpha-1-phosphate => UDP-N-acetylmuramate. N-Acetylmuramic acid alpha-1-phosphate + UTP <=> UDP-N-acetylmuramate + Diphosphate (R11025, EC 2.7.7.99). Catalysed by N-acetyl-alpha-D-muramate 1-phosphate uridylyltransferase: AX767_10755.

## GDP-Man biosynthesis, Fru-6P => GDP-Man (module M01000, partly present)
1) D-Fructose 6-phosphate <=> D-Mannose 6-phosphate. D-Mannose 6-phosphate <=> D-Fructose 6-phosphate (R00772, EC 5.3.1.8). Catalysed by mannose-1-phosphate guanylyltransferase / mannose-6-phosphate isomerase: cpsB (AX767_07535), cpsB (AX767_15000).
2) D-Mannose 6-phosphate <=> D-Mannose 1-phosphate. Reaction R01818. No gene is listed for this step.
3) D-Mannose 1-phosphate <=> GDP-mannose. GTP + D-Mannose 1-phosphate <=> Diphosphate + GDP-mannose (R00885, EC 2.7.7.13). Catalysed by mannose-1-phosphate guanylyltransferase / mannose-6-phosphate isomerase: cpsB.

## Further reactions
  UDP-N-acetyl-alpha-D-glucosamine => UDP-N-acetyl-3-(1-carboxyvinyl)-D-glucosamine. Phosphoenolpyruvate + UDP-N-acetyl-alpha-D-glucosamine <=> UDP-N-acetyl-3-(1-carboxyvinyl)-D-glucosamine + Orthophosphate (R00660, EC 2.5.1.7). Catalysed by UDP-N-acetylglucosamine 1-carboxyvinyltransferase: AX767_05520.
  UDP-glucose => UDP-glucuronate. UDP-glucose + H2O + 2 NAD+ <=> UDP-glucuronate + 2 NADH + 2 H+ (R00286, EC 1.1.1.22). Catalysed by UDPglucose 6-dehydrogenase: AX767_07640.
  N-Acetyl-D-glucosamine => N-Acetyl-alpha-D-glucosamine 1-phosphate. N-Acetyl-D-glucosamine + ATP <=> N-Acetyl-alpha-D-glucosamine 1-phosphate + ADP (R08968, EC 2.7.1.162, 2.7.1.-). Catalysed by N-acetylmuramate 1-kinase: AX767_10680.
  Chitobiose => N-Acetyl-D-glucosamine. Chitobiose + H2O <=> 2 N-Acetyl-D-glucosamine (R00022, EC 3.2.1.52). Catalysed by beta-N-acetylhexosaminidase: AX767_15155.
  alpha-D-Glucose 6-phosphate <=> beta-D-Fructose 6-phosphate (R02740, EC 5.3.1.9). Catalysed by glucose-6-phosphate isomerase: pgi (AX767_03765), AX767_05820.
  alpha-D-Glucose 6-phosphate <=> D-Fructose 6-phosphate (R13199, EC 5.3.1.9). Catalysed by glucose-6-phosphate isomerase: pgi, AX767_05820.
  D-Glucose 1-phosphate <=> ADP-glucose. ATP + D-Glucose 1-phosphate <=> Diphosphate + ADP-glucose (R00948, EC 2.7.7.27). Catalysed by glucose-1-phosphate adenylyltransferase: glgC (AX767_11825).
  D-Glucose 1-phosphate => dTDP-glucose. dTTP + D-Glucose 1-phosphate <=> Diphosphate + dTDP-glucose (R02328, EC 2.7.7.24). Catalysed by glucose-1-phosphate thymidylyltransferase: AX767_07520.
  D-Mannose => D-Mannose 6-phosphate. Protein N(pi)-phospho-L-histidine + D-Mannose <=> Protein histidine + D-Mannose 6-phosphate (R02630, EC 2.7.1.191). Catalysed by mannose PTS system EIIA component: AX767_08895.
  D-Fructose => D-Fructose 6-phosphate. ATP + D-Fructose <=> ADP + D-Fructose 6-phosphate (R00760, EC 2.7.1.4). Catalysed by fructokinase: AX767_05785.

## Modules complete in this genome
  UDP-Glc biosynthesis, Glc => UDP-Glc (M00549)
  UDP-GlcNAc biosynthesis, prokaryotes, Fru-6P => UDP-GlcNAc (M00909)
  UDP-MurNAc biosynthesis, anhMurNAc => UDP-MurNAc (M00996)
